One subsystem of Path2Models BMID000000141778, a genome-scale metabolic model of Desulfurobacterium thermolithotrophum (strain DSM 11699 / BSA): 1 reaction and 10 genes.
The model assigns no subsystems; reactions are grouped by the KEGG pathway of their KEGG reaction, so a group may be only a fragment of its pathway. Arrows are two-way because the pipeline did not curate directions.

reaction | equation | compartment | EC | gene rule | PMID
R08034 | 2,4-Diamino-6-nitrotoluene <=> 2,4-Diamino-6-hydroxylaminotoluene | intracellular | 1.12.7.2, 1.12.99.6, 1.2.7.1, 1.2.7.4, 1.2.99.2, 2.1.1.245 | Dester_1070 or Dester_1071 or Dester_1072 or Dester_1073 or Dester_0417 or Dester_0418 or Dester_0523 or Dester_0833 or Dester_0453 or Dester_0454 | -

Genes: Dester_1070, Dester_1071, Dester_1072, Dester_1073, Dester_0417, Dester_0418, Dester_0523, Dester_0833, Dester_0453, Dester_0454

Subsystem: Nitrotoluene degradation